One subsystem of KBase model GCF_000328765.2, a genome-scale metabolic model of Tepidanaerobacter acetatoxydans Re1: 19 reactions and 19 genes.
The model file names no subsystems; reactions are grouped by the subsystem or pathway that their identifiers have in BiGG, VMH, KEGG or MetaCyc, so a group may be only a fragment of its pathway.

- ATP + Shikimate ⇌ ADP + H+ + 3-phosphoshikimate in the cytosol. ATP:shikimate 3-phosphotransferase (EC 2.7.1.71), encoded by TEPIRE1_RS12380.
- Phosphoenolpyruvate + 3-phosphoshikimate ⇌ Phosphate + 5-O--1-Carboxyvinyl-3-phosphoshikimate in the cytosol. Phosphoenolpyruvate:3-phosphoshikimate 5-O-(1-carboxyvinyl)-transferase (EC 2.5.1.19), encoded by TEPIRE1_RS12360.
- 5-O--1-Carboxyvinyl-3-phosphoshikimate → Phosphate + Chorismate in the cytosol. 5-O-(1-Carboxyvinyl)-3-phosphoshikimate phosphate-lyase (chorismate-forming) (EC 4.2.3.5), encoded by TEPIRE1_RS12365.
- L-Glutamine + Chorismate → Pyruvate + L-Glutamate + H+ + Anthranilate in the cytosol. Chorismate pyruvate-lyase (amino-accepting) (EC 4.1.3.27), encoded by TEPIRE1_RS08125 and TEPIRE1_RS08130.
- Anthranilate + PRPP → PPi + H+ + N-5-phosphoribosyl-anthranilate in the cytosol. N-(5-Phospho-D-ribosyl)anthranilate:pyrophosphate phosphoribosyl-transferase (EC 2.4.2.18), encoded by TEPIRE1_RS08120.
- N-5-phosphoribosyl-anthranilate ⇌ 1-(2-carboxyphenylamino)-1-deoxyribulose 5-phosphate in the cytosol. N-(5-Phospho-beta-D-ribosyl)anthranilate ketol-isomerase (EC 5.3.1.24), encoded by TEPIRE1_RS08110.
- H+ + 1-(2-carboxyphenylamino)-1-deoxyribulose 5-phosphate → H2O + CO2 + Indoleglycerol phosphate in the cytosol. 1-(2-Carboxyphenylamino)-1-deoxy-D-ribulose-5-phosphate carboxy-lyase(cyclizing) (EC 4.1.1.48), encoded by TEPIRE1_RS08115.
- Indoleglycerol phosphate ⇌ Glyceraldehyde3-phosphate + indol in the cytosol. (1S,2R)-1-C-(indol-3-yl)glycerol 3-phosphate D-glyceraldehyde-3-phosphate-lyase (EC 4.1.2.8, 4.2.1.20), encoded by TEPIRE1_RS08095 and TEPIRE1_RS08100.
- L-Serine + indol → H2O + L-Tryptophan in the cytosol. L-serine hydro-lyase (adding indole; L-tryptophan-forming) (EC 4.2.1.122, 4.2.1.20), encoded by TEPIRE1_RS08095 and TEPIRE1_RS08100.
- NH3 + Chorismate → H2O + Pyruvate + H+ + Anthranilate in the cytosol. chorismate pyruvate-lyase (amino-accepting; anthranilate-forming) (EC 4.1.3.27), encoded by TEPIRE1_RS08130 and TEPIRE1_RS08125.
- Chorismate → Prephenate in the cytosol. Chorismate pyruvatemutase (EC 5.4.99.5), no gene assigned.
- NAD + Prephenate → NADH + CO2 + p-hydroxyphenylpyruvate in the cytosol. Prephenate:NAD+ oxidoreductase(decarboxylating) (EC 1.3.1.12), encoded by TEPIRE1_RS12350.
- NADP + Prephenate → NADPH + CO2 + p-hydroxyphenylpyruvate in the cytosol. Prephenate:NADP+ oxidoreductase(decarboxylating) (EC 1.3.1.13), encoded by TEPIRE1_RS12350.
- H+ + Prephenate → H2O + CO2 + Phenylpyruvate in the cytosol. prephenate hydro-lyase (decarboxylating; phenylpyruvate-forming) (EC 4.2.1.51, 4.2.1.91), encoded by TEPIRE1_RS12370 and TEPIRE1_RS12340.
- Oxaloacetate + Pretyrosine ⇌ L-Aspartate + Prephenate in the cytosol. L-arogenate:2-oxoglutarate aminotransferase (EC 2.6.1.57, 2.6.1.78), encoded by TEPIRE1_RS10160.
- NADP + Shikimate ⇌ NADPH + H+ + 3-Dehydroshikimate in the cytosol. Shikimate:NADP+ 3-oxidoreductase (EC 1.1.1.25, 1.1.1.282), encoded by TEPIRE1_RS12375 and TEPIRE1_RS09135.
- H2O + Phosphoenolpyruvate + D-Erythrose4-phosphate → Phosphate + DAHP in the cytosol. Phosphoenolpyruvate:D-erythrose-4-phosphate C-(1-carboxyvinyl)transferase (phosphate hydrolysing, 2-carboxy-2-oxoethyl-forming) (EC 2.5.1.54, 4.1.2.15), encoded by TEPIRE1_RS12345.
- DAHP → Phosphate + 5-Dehydroquinate in the cytosol. 2-Dehydro-3-deoxy-D-arabino-heptonate 7-phosphate phosphate-lyase (cyclyzing) (EC 4.2.3.4), encoded by TEPIRE1_RS12355.
- 5-Dehydroquinate → H2O + 3-Dehydroshikimate in the cytosol. 3-Dehydroquinate hydro-lyase (EC 4.2.1.10), encoded by TEPIRE1_RS12385.

Subsystem: Phenylalanine, tyrosine and tryptophan biosynthesis